One subsystem of KBase model GCF_001038625.1, a genome-scale metabolic model of Clostridium carboxidivorans P7: 15 reactions and 17 genes.
The model file names no subsystems; reactions are grouped by the subsystem or pathway that their identifiers have in BiGG, VMH, KEGG or MetaCyc, so a group may be only a fragment of its pathway.

- 2-Oxoglutarate + L-histidinol-phosphate <=> L-Glutamate + imidazole acetol-phosphate in the cytosol. 5-Amino-2-oxopentanoate:2-oxoglutarate aminotransferase (EC 2.6.1.9), encoded by Ccar_RS00290. KEGG R03243.
- L-Glutamate + Formamide => H2O + N-Formimino-L-glutamate in the cytosol. N-Formimino-L-glutamate formiminohydrolase (EC 3.5.3.8), encoded by Ccar_RS15545. KEGG R02285.
- L-Glutamate + 5-Formiminotetrahydrofolate <=> Tetrahydrofolate + N-Formimino-L-glutamate in the cytosol. 5-Formiminotetrahydrofolate:L-glutamate N-formiminotransferase (EC 2.1.2.5), encoded by Ccar_RS23045. KEGG R02287.
- ATP + PRPP => PPi + H+ + Phosphoribosyl-ATP in the cytosol. 1-(5-phospho-D-ribosyl)-ATP:diphosphate phospho-alpha-D-ribosyl-transferase (EC 2.4.2.17), encoded by Ccar_RS00265 or Ccar_RS00260. KEGG R01071.
- H2O + Phosphoribosyl-ATP => PPi + 2 H+ + Phosphoribosyl-AMP in the cytosol. Phosphoribosyl-ATP pyrophosphohydrolase (EC 3.6.1.31), encoded by Ccar_RS00305 and Ccar_RS00300. KEGG R04035.
- H2O + Phosphoribosyl-AMP <=> phosphoribosylformiminoaicar-phosphate in the cytosol. 1-(5-phospho-D-ribosyl)-AMP 1,6-hydrolase (EC 3.5.4.19), encoded by Ccar_RS00305 and Ccar_RS00300. KEGG R04037.
- H+ + phosphoribosylformiminoaicar-phosphate <=> phosphoribulosylformimino-AICAR-phosphate in the cytosol. N-(5'-Phospho-D-ribosylformimino)-5-amino-1- (5''-phospho-D-ribosyl)-4-imidazolecarboxamide ketol-isomerase (EC 5.3.1.16), encoded by Ccar_RS00285. KEGG R04640.
- L-Glutamine + phosphoribulosylformimino-AICAR-phosphate => L-Glutamate + 2 H+ + D-erythro-imidazol-glycerol-phosphate + AICAR in the cytosol. Imidazole-glycerol-3-phosphate synthase (EC 2.4.2.-, 4.1.3.-, 4.3.2.10), encoded by Ccar_RS00280 and Ccar_RS00295. KEGG R04558.
- D-erythro-imidazol-glycerol-phosphate => H2O + imidazole acetol-phosphate in the cytosol. D-erythro-1-(Imidazol-4-yl)glycerol 3-phosphate hydro-lyase (EC 4.2.1.19), encoded by Ccar_RS00275. KEGG R03457.
- H2O + L-histidinol-phosphate => Phosphate + L-Histidinol in the cytosol. L-Histidinol-phosphate phosphohydrolase (EC 3.1.3.15), encoded by Ccar_RS01135 and Ccar_RS00320. KEGG R03013.
- NAD + L-Histidinol <=> NADH + H+ + L-Histidinal in the cytosol. L-Histidinol:NAD+ oxidoreductase (EC 1.1.1.23), encoded by Ccar_RS00270. KEGG R03012.
- H2O + NAD + L-Histidinal => NADH + 2 H+ + L-Histidine in the cytosol. L-Histidinal:NAD+ oxidoreductase (EC 1.1.1.23), encoded by Ccar_RS00270. KEGG R01163.
- L-Histidine => NH3 + Urocanate in the cytosol. L-histidine ammonia-lyase (urocanate-forming) (EC 4.3.1.3), encoded by Ccar_RS23065. KEGG R01168.
- H+ + 4-Imidazolone-5-propanoate <=> H2O + Urocanate in the cytosol. 4,5-Dihydro-4-oxo-5-imidazolepropanoate hydro-lyase (EC 4.2.1.49), encoded by Ccar_RS23050. KEGG R02914.
- H2O + H+ + 4-Imidazolone-5-propanoate => N-Formimino-L-glutamate in the cytosol. 4-imidazolone-5-propanoate amidohydrolase (EC 3.5.2.7), encoded by Ccar_RS23055. KEGG R02288.

Genes: Ccar_RS00290, Ccar_RS23065, Ccar_RS00265, Ccar_RS00260, Ccar_RS01135, Ccar_RS00320, Ccar_RS00270, Ccar_RS00305, Ccar_RS00300, Ccar_RS00285, Ccar_RS23055, Ccar_RS00280, Ccar_RS00295, Ccar_RS15545, Ccar_RS23050, Ccar_RS00275, Ccar_RS23045

Subsystem: Histidine metabolism